Transport in an organism or community that the file does not name
Subsystem of bin30.fa_assembly.RAST.mdl (vicru93/Community-scale-metabolic-modelling-in-AD), a genome-scale metabolic model of an organism or community that the file does not name. It holds 50 reactions and 75 genes.
The model file names no subsystems; reactions are grouped by the subsystem or pathway that their identifiers have in BiGG, VMH, KEGG or MetaCyc, so a group may be only a fragment of its pathway.

1. L-methionine R-oxide transport via ABC system
   H2O [cytosol] + ATP [cytosol] + L-methionine R-oxide [extracellular space] => ADP [cytosol] + Phosphate [cytosol] + H+ [cytosol] + L-methionine R-oxide [cytosol]
   Genes: bin30.fa_assembly.RAST.CDS.316_mRNA and bin30.fa_assembly.RAST.CDS.316

2. Lead (Pb+2) ABC transporter
   H2O [cytosol] + ATP [cytosol] + Pb [cytosol] => ADP [cytosol] + Phosphate [cytosol] + H+ [cytosol] + Pb [extracellular space]
   Genes: bin30.fa_assembly.RAST.CDS.977 and bin30.fa_assembly.RAST.CDS.122

3. phosphate ABC transporter permease protein
   PPi [cytosol] + H+ [cytosol] => PPi [extracellular space] + H+ [extracellular space]
   Genes: bin30.fa_assembly.RAST.CDS.1253 and bin30.fa_assembly.RAST.CDS.1253_mRNA

4. calcium efflux  via ABC system, EC 3.6.3.-, 3.6.3.8
   H2O [cytosol] + ATP [cytosol] + Ca2+ [cytosol] => ADP [cytosol] + Phosphate [cytosol] + Ca2+ [extracellular space] + H+ [cytosol]
   Genes: bin30.fa_assembly.RAST.CDS.1274_mRNA and bin30.fa_assembly.RAST.CDS.1274

5. Cadmium-translocating P-type ATPase, EC 3.6.3.46, 3.6.3.3
   H2O [cytosol] + ATP [cytosol] + Cd2+ [cytosol] => ADP [cytosol] + Phosphate [cytosol] + H+ [cytosol] + Cd2+ [extracellular space]
   Genes: bin30.fa_assembly.RAST.CDS.977 and bin30.fa_assembly.RAST.CDS.122

6. D-fructose transport via PEP:Pyr PTS
   Phosphoenolpyruvate [cytosol] + D-Fructose [extracellular space] <=> Pyruvate [cytosol] + D-fructose-1-phosphate [cytosol]
   Genes: bin30.fa_assembly.RAST.CDS.1239

7. Copper transport via ABC system
   H2O [cytosol] + ATP [cytosol] + Cu2+ [extracellular space] => ADP [cytosol] + Phosphate [cytosol] + Cu2+ [cytosol] + H+ [cytosol]
   Genes: bin30.fa_assembly.RAST.CDS.977 and bin30.fa_assembly.RAST.CDS.122

8. hexanesulfonate transport via ABC system
   H2O [cytosol] + ATP [cytosol] + hexanesulfonate [extracellular space] => ADP [cytosol] + Phosphate [cytosol] + H+ [cytosol] + hexanesulfonate [cytosol]
   Genes: bin30.fa_assembly.RAST.CDS.1433 and bin30.fa_assembly.RAST.CDS.1433_mRNA

9. nonpolar-amino-acid-transporting ATPase, EC 3.6.3.22
   H2O [cytosol] + ATP [cytosol] + L-Methionine [extracellular space] => ADP [cytosol] + Phosphate [cytosol] + L-Methionine [cytosol] + H+ [cytosol]
   Genes: bin30.fa_assembly.RAST.CDS.316_mRNA and bin30.fa_assembly.RAST.CDS.317 and bin30.fa_assembly.RAST.CDS.316

10. choline transport via ABC system
   H2O [cytosol] + ATP [cytosol] + Choline [extracellular space] => ADP [cytosol] + Phosphate [cytosol] + H+ [cytosol] + Choline [cytosol]
   Genes: bin30.fa_assembly.RAST.CDS.1178 and bin30.fa_assembly.RAST.CDS.1178_mRNA

11. ATP phosphohydrolase (taurine-importing), EC 3.6.3.36
   H2O [cytosol] + ATP [cytosol] + Taurine [extracellular space] => ADP [cytosol] + Phosphate [cytosol] + H+ [cytosol] + Taurine [cytosol]
   Genes: bin30.fa_assembly.RAST.CDS.1433 and bin30.fa_assembly.RAST.CDS.1433_mRNA

12. spermidine transport via ABC system, EC 3.6.3.31
   H2O [cytosol] + ATP [cytosol] + Spermidine [extracellular space] => ADP [cytosol] + Phosphate [cytosol] + H+ [cytosol] + Spermidine [cytosol]
   Genes: bin30.fa_assembly.RAST.CDS.196_mRNA and bin30.fa_assembly.RAST.CDS.197_mRNA and bin30.fa_assembly.RAST.CDS.196 and bin30.fa_assembly.RAST.CDS.197

13. ferrichrome transport via ABC system
   H2O [cytosol] + ATP [cytosol] + Ferrichrome [extracellular space] => ADP [cytosol] + Phosphate [cytosol] + H+ [cytosol] + Ferrichrome [cytosol]
   Genes: bin30.fa_assembly.RAST.CDS.370_mRNA and bin30.fa_assembly.RAST.CDS.370

14. Gly-Cys ABC transporters, EC 3.A.1.5.-
   H2O [cytosol] + ATP [cytosol] + Gly-Cys [extracellular space] => ADP [cytosol] + Phosphate [cytosol] + H+ [cytosol] + Gly-Cys [cytosol]
   Genes: bin30.fa_assembly.RAST.CDS.944 and bin30.fa_assembly.RAST.CDS.673 and bin30.fa_assembly.RAST.CDS.1199 and bin30.fa_assembly.RAST.CDS.943 and bin30.fa_assembly.RAST.CDS.90 and bin30.fa_assembly.RAST.CDS.672 and bin30.fa_assembly.RAST.CDS.955 and bin30.fa_assembly.RAST.CDS.513

15. putrescine transport via ABC system, EC 3.6.3.31
   H2O [cytosol] + ATP [cytosol] + Putrescine [extracellular space] => ADP [cytosol] + Phosphate [cytosol] + H+ [cytosol] + Putrescine [cytosol]
   Genes: bin30.fa_assembly.RAST.CDS.196_mRNA and bin30.fa_assembly.RAST.CDS.197_mRNA and bin30.fa_assembly.RAST.CDS.196 and bin30.fa_assembly.RAST.CDS.197

16. ATP phosphohydrolase (polar-amino-acid-importing), EC 3.6.3.21
   H2O [cytosol] + ATP [cytosol] + L-Cysteine [extracellular space] => ADP [cytosol] + Phosphate [cytosol] + H+ [cytosol] + L-Cysteine [cytosol]
   Genes: bin30.fa_assembly.RAST.CDS.780_mRNA and bin30.fa_assembly.RAST.CDS.780

17. cytosine transport in via proton symport
   H+ [extracellular space] + Cytosine [extracellular space] <=> H+ [cytosol] + Cytosine [cytosol]
   Genes: bin30.fa_assembly.RAST.CDS.290 and bin30.fa_assembly.RAST.CDS.290_mRNA

18. sulfate-transporting ATPase, EC 3.6.3.25
   H2O [cytosol] + ATP [cytosol] + Sulfate [extracellular space] => ADP [cytosol] + Phosphate [cytosol] + Sulfate [cytosol] + H+ [cytosol]
   Genes: bin30.fa_assembly.RAST.CDS.83 and bin30.fa_assembly.RAST.CDS.84 and bin30.fa_assembly.RAST.CDS.83_mRNA and bin30.fa_assembly.RAST.CDS.84_mRNA

19. sulfate transport in via proton symport, EC 2.A.53.-.-
   Sulfate [extracellular space] + H+ [extracellular space] <=> Sulfate [cytosol] + H+ [cytosol]
   Genes: bin30.fa_assembly.RAST.CDS.218 and bin30.fa_assembly.RAST.CDS.218_mRNA

20. L-methionine S-oxide transport via ABC system
   H2O [cytosol] + ATP [cytosol] + L-Methionine S-oxide [extracellular space] => ADP [cytosol] + Phosphate [cytosol] + H+ [cytosol] + L-Methionine S-oxide [cytosol]
   Genes: bin30.fa_assembly.RAST.CDS.316_mRNA and bin30.fa_assembly.RAST.CDS.316

21. cysteate transport via ABC system
   H2O [cytosol] + ATP [cytosol] + L-Cysteate [extracellular space] => ADP [cytosol] + Phosphate [cytosol] + H+ [cytosol] + L-Cysteate [cytosol]
   Genes: bin30.fa_assembly.RAST.CDS.1433 and bin30.fa_assembly.RAST.CDS.1433_mRNA

22. glucose/mannose:H+ permease
   D-Glucose [extracellular space] + H+ [cytosol] + D-Mannose [cytosol] <=> D-Glucose [cytosol] + H+ [extracellular space] + D-Mannose [extracellular space]
   Genes: bin30.fa_assembly.RAST.CDS.1219_mRNA and bin30.fa_assembly.RAST.CDS.1219

23. D-glucose transport via PEP:Pyr PTS
   D-Glucose [extracellular space] + Phosphoenolpyruvate [cytosol] => Pyruvate [cytosol] + D-glucose-6-phosphate [cytosol]
   Genes: bin30.fa_assembly.RAST.CDS.1288

24. nitrate transport in via proton symport
   H+ [extracellular space] + Nitrate [extracellular space] => H+ [cytosol] + Nitrate [cytosol]
   Genes: bin30.fa_assembly.RAST.CDS.578 and bin30.fa_assembly.RAST.CDS.578_mRNA

25. Nitrate reductase cytochrome-c type (2 protons translocated)
   3 H+ [extracellular space] + Nitrate [cytosol] + Cytochrome c2+ [cytosol] => H2O [cytosol] + Nitrite [cytosol] + Cytochrome c3+ [cytosol]
   Genes: bin30.fa_assembly.RAST.CDS.134 and bin30.fa_assembly.RAST.CDS.134_mRNA

26. MOPS transport via ABC system
   H2O [cytosol] + ATP [cytosol] + MOPS [extracellular space] => ADP [cytosol] + Phosphate [cytosol] + H+ [cytosol] + MOPS [cytosol]
   Genes: bin30.fa_assembly.RAST.CDS.1433 and bin30.fa_assembly.RAST.CDS.1433_mRNA

27. monosaccharide-transporting ATPase, EC 3.6.3.17
   H2O [cytosol] + ATP [cytosol] + D-Ribose [extracellular space] => ADP [cytosol] + Phosphate [cytosol] + H+ [cytosol] + D-Ribose [cytosol]
   Genes: bin30.fa_assembly.RAST.CDS.825 and bin30.fa_assembly.RAST.CDS.826_mRNA and bin30.fa_assembly.RAST.CDS.825_mRNA and bin30.fa_assembly.RAST.CDS.826

28. ABC-type manganese permease complex, EC 3.6.3.35
   H2O [cytosol] + ATP [cytosol] + Mn2+ [extracellular space] => ADP [cytosol] + Phosphate [cytosol] + Mn2+ [cytosol] + H+ [cytosol]
   Genes: bin30.fa_assembly.RAST.CDS.412_mRNA and bin30.fa_assembly.RAST.CDS.412

29. ATP phosphohydrolase (polar-amino-acid-importing), EC 3.6.3.21, 7.4.2.1
   H2O [cytosol] + ATP [cytosol] + L-Glutamine [extracellular space] => ADP [cytosol] + Phosphate [cytosol] + L-Glutamine [cytosol] + H+ [cytosol]
   Genes: bin30.fa_assembly.RAST.CDS.611 and bin30.fa_assembly.RAST.CDS.611_mRNA

30. nonpolar-amino-acid-transporting ATPase, EC 3.6.3.22
   H2O [cytosol] + ATP [cytosol] + L-Valine [extracellular space] => ADP [cytosol] + Phosphate [cytosol] + H+ [cytosol] + L-Valine [cytosol]
   Genes: bin30.fa_assembly.RAST.CDS.190_mRNA and bin30.fa_assembly.RAST.CDS.188 and bin30.fa_assembly.RAST.CDS.190 and bin30.fa_assembly.RAST.CDS.188_mRNA and bin30.fa_assembly.RAST.CDS.250_mRNA and bin30.fa_assembly.RAST.CDS.189 and bin30.fa_assembly.RAST.CDS.250 and bin30.fa_assembly.RAST.CDS.189_mRNA

31. ATP phosphohydrolase (disaccharide-importing), EC 3.6.3.18
   H2O [cytosol] + ATP [cytosol] + Sucrose [extracellular space] => ADP [cytosol] + Phosphate [cytosol] + H+ [cytosol] + Sucrose [cytosol]
   Genes: bin30.fa_assembly.RAST.CDS.1057 and bin30.fa_assembly.RAST.CDS.1057_mRNA and bin30.fa_assembly.RAST.CDS.1056_mRNA and bin30.fa_assembly.RAST.CDS.1056

32. L-cystine transport via ABC system, EC 3.A.1.3.-
   H2O [cytosol] + ATP [cytosol] + L-Cystine [extracellular space] => ADP [cytosol] + Phosphate [cytosol] + H+ [cytosol] + L-Cystine [cytosol]
   Genes: bin30.fa_assembly.RAST.CDS.727_mRNA and bin30.fa_assembly.RAST.CDS.727 and bin30.fa_assembly.RAST.CDS.728_mRNA and bin30.fa_assembly.RAST.CDS.728

33. cobalt (Co+2) transport via diffusion (extracellular to periplasm)
   Co2+ [cytosol] <=> Co2+ [extracellular space]
   Genes: bin30.fa_assembly.RAST.CDS.79 and bin30.fa_assembly.RAST.CDS.79_mRNA

34. Methanethiol Transport
   MTTL [extracellular space] <=> MTTL [cytosol]

35. Tetrathionate transport in via proton symport
   H+ [extracellular space] + Tetrathionate [extracellular space] <=> H+ [cytosol] + Tetrathionate [cytosol]

36. TrnRxn_cpd03662
   n-Butanol [cytosol] <=> n-Butanol [extracellular space]

37. D-lactate transport via proton symport (periplasm)
   H+ [extracellular space] + D-Lactate [extracellular space] <=> H+ [cytosol] + D-Lactate [cytosol]

38. 4-Hydroxybenzoate transport via proton symport
   H+ [extracellular space] + 4-Hydroxybenzoate [extracellular space] => 4-Hydroxybenzoate [cytosol] + H+ [cytosol]

39. AMP transport in/out via proton symport
   AMP [extracellular space] + H+ [extracellular space] => AMP [cytosol] + H+ [cytosol]

40. CoA transporter
   CoA [extracellular space] => CoA [cytosol]

41. Glutathione transport via proton symport
   GSH [extracellular space] + H+ [extracellular space] => GSH [cytosol] + H+ [cytosol]

42. riboflavin transport in via proton symport
   H+ [extracellular space] + Riboflavin [extracellular space] => H+ [cytosol] + Riboflavin [cytosol]

43. chorismate transport in/out via proton symport
   H+ [extracellular space] + Chorismate [extracellular space] => H+ [cytosol] + Chorismate [cytosol]

44. folate transport via proton simport
   H+ [extracellular space] + Folate [extracellular space] => H+ [cytosol] + Folate [cytosol]

45. GMP transport via proton symport
   H+ [extracellular space] + GMP [extracellular space] => H+ [cytosol] + GMP [cytosol]

46. cytochrome-bd oxidase (2 protons translocated)
   0.5 O2 [cytosol] + 4 H+ [cytosol] + cytochrome-bd-red [cytosol] => H2O [cytosol] + 2 H+ [extracellular space] + cytochrome-bd-ox [cytosol]
   Genes: bin30.fa_assembly.RAST.CDS.1048 and bin30.fa_assembly.RAST.CDS.1048_mRNA

47. cytochrome-bd reductase (ubiquinol: 2 protons)
   Ubiquinol-8 [cytosol] + cytochrome-bd-ox [cytosol] => 2 H+ [extracellular space] + Ubiquinone-8 [cytosol] + cytochrome-bd-red [cytosol]
   Genes: bin30.fa_assembly.RAST.CDS.1048 and bin30.fa_assembly.RAST.CDS.1048_mRNA

48. cytochrome-bd reductase (menaquinol: 2 protons)
   Menaquinol 8 [cytosol] + cytochrome-bd-ox [cytosol] => 2 H+ [extracellular space] + Menaquinone 8 [cytosol] + cytochrome-bd-red [cytosol]
   Genes: bin30.fa_assembly.RAST.CDS.1048 and bin30.fa_assembly.RAST.CDS.1048_mRNA

49. Zn2+:proton symport
   Zn2+ [extracellular space] + H+ [extracellular space] <=> Zn2+ [cytosol] + H+ [cytosol]
   Genes: bin30.fa_assembly.RAST.CDS.1530_mRNA and bin30.fa_assembly.RAST.CDS.1530

50. ZN2t4
   Zn2+ [cytosol] + H+ [extracellular space] + K+ [extracellular space] => Zn2+ [extracellular space] + H+ [cytosol] + K+ [cytosol]

Genes: bin30.fa_assembly.RAST.CDS.316_mRNA, bin30.fa_assembly.RAST.CDS.316, bin30.fa_assembly.RAST.CDS.977, bin30.fa_assembly.RAST.CDS.122, bin30.fa_assembly.RAST.CDS.1253, bin30.fa_assembly.RAST.CDS.1253_mRNA, bin30.fa_assembly.RAST.CDS.1274_mRNA, bin30.fa_assembly.RAST.CDS.1274, bin30.fa_assembly.RAST.CDS.1239, bin30.fa_assembly.RAST.CDS.1433, bin30.fa_assembly.RAST.CDS.1433_mRNA, bin30.fa_assembly.RAST.CDS.317, bin30.fa_assembly.RAST.CDS.1178, bin30.fa_assembly.RAST.CDS.1178_mRNA, bin30.fa_assembly.RAST.CDS.196_mRNA, bin30.fa_assembly.RAST.CDS.197_mRNA, bin30.fa_assembly.RAST.CDS.196, bin30.fa_assembly.RAST.CDS.197, bin30.fa_assembly.RAST.CDS.370_mRNA, bin30.fa_assembly.RAST.CDS.370, bin30.fa_assembly.RAST.CDS.944, bin30.fa_assembly.RAST.CDS.673, bin30.fa_assembly.RAST.CDS.1199, bin30.fa_assembly.RAST.CDS.943, bin30.fa_assembly.RAST.CDS.90, bin30.fa_assembly.RAST.CDS.672, bin30.fa_assembly.RAST.CDS.955, bin30.fa_assembly.RAST.CDS.513, bin30.fa_assembly.RAST.CDS.780_mRNA, bin30.fa_assembly.RAST.CDS.780, bin30.fa_assembly.RAST.CDS.290, bin30.fa_assembly.RAST.CDS.290_mRNA, bin30.fa_assembly.RAST.CDS.83, bin30.fa_assembly.RAST.CDS.84, bin30.fa_assembly.RAST.CDS.83_mRNA, bin30.fa_assembly.RAST.CDS.84_mRNA, bin30.fa_assembly.RAST.CDS.1219_mRNA, bin30.fa_assembly.RAST.CDS.1219, bin30.fa_assembly.RAST.CDS.1288, bin30.fa_assembly.RAST.CDS.578, bin30.fa_assembly.RAST.CDS.578_mRNA, bin30.fa_assembly.RAST.CDS.825, bin30.fa_assembly.RAST.CDS.826_mRNA, bin30.fa_assembly.RAST.CDS.825_mRNA, bin30.fa_assembly.RAST.CDS.826, bin30.fa_assembly.RAST.CDS.218, bin30.fa_assembly.RAST.CDS.218_mRNA, bin30.fa_assembly.RAST.CDS.412_mRNA, bin30.fa_assembly.RAST.CDS.412, bin30.fa_assembly.RAST.CDS.611, bin30.fa_assembly.RAST.CDS.611_mRNA, bin30.fa_assembly.RAST.CDS.190_mRNA, bin30.fa_assembly.RAST.CDS.188, bin30.fa_assembly.RAST.CDS.190, bin30.fa_assembly.RAST.CDS.188_mRNA, bin30.fa_assembly.RAST.CDS.250_mRNA, bin30.fa_assembly.RAST.CDS.189, bin30.fa_assembly.RAST.CDS.250, bin30.fa_assembly.RAST.CDS.189_mRNA, bin30.fa_assembly.RAST.CDS.134, bin30.fa_assembly.RAST.CDS.134_mRNA, bin30.fa_assembly.RAST.CDS.1048, bin30.fa_assembly.RAST.CDS.1048_mRNA, bin30.fa_assembly.RAST.CDS.1057, bin30.fa_assembly.RAST.CDS.1057_mRNA, bin30.fa_assembly.RAST.CDS.1056_mRNA, bin30.fa_assembly.RAST.CDS.1056, bin30.fa_assembly.RAST.CDS.727_mRNA, bin30.fa_assembly.RAST.CDS.727, bin30.fa_assembly.RAST.CDS.728_mRNA, bin30.fa_assembly.RAST.CDS.728, bin30.fa_assembly.RAST.CDS.79, bin30.fa_assembly.RAST.CDS.79_mRNA, bin30.fa_assembly.RAST.CDS.1530_mRNA, bin30.fa_assembly.RAST.CDS.1530